Mus musculus (SchroederLabWSU/ecMMU1868-TPS): Vitamin B2 metabolism
Organism: Mus musculus
13 reactions and 10 genes.

1. FAD diphosphatase (FADDP_EXP_1), EC 3.6.1.18, 3.6.1.9
   Flavin Adenine Dinucleotide Oxidized + Water + 2106.31 prot_A0A0R4J1Q7 => Adenosine Monophosphate + Flavin Mononucleotide + 2 Proton  (cytoplasm)
   Genes: Enpp1

2. Acid phosphatase (FMN) (ACP1_FMN_EXP_1), EC 3.1.3.102, 3.1.3.2
   Flavin Mononucleotide + Water + 0.00932349 prot_Q4VAI2 => Orthophosphate + Riboflavin  (cytoplasm)
   Genes: Acp1

3. Riboflavin kinase (RBFK), EC 2.7.1.26
   Adenosine Triphosphate + 0.712296 prot_Q8CFV9 + Riboflavin => Adenosine Diphosphate + Flavin Mononucleotide + Proton  (cytoplasm)
   Genes: Rfk

4. Acid phosphatase (FMN) (ACP1_FMN_EXP_2), EC 3.1.3.102, 3.1.3.2
   Flavin Mononucleotide + Water + 10.1197 prot_Q8CE08 => Orthophosphate + Riboflavin  (cytoplasm)
   Genes: Acp3

5. Acid phosphatase (FMN) (ACP1_FMN_EXP_3), EC 3.1.3.102, 3.1.3.2
   Flavin Mononucleotide + Water + 0.0244081 prot_Q8BP40 => Orthophosphate + Riboflavin  (cytoplasm)
   Genes: Acp6

6. Acid phosphatase (FMN) (ACP1_FMN_EXP_4), EC 3.1.3.102, 3.1.3.2
   Flavin Mononucleotide + Water + 0.0188638 prot_Q05117 => Orthophosphate + Riboflavin  (cytoplasm)
   Genes: Acp5

7. FMN adenylyltransferase (FMNAT), EC 2.7.7.2
   Adenosine Triphosphate + Flavin Mononucleotide + Proton + 2.0556 prot_Q8R123 => Flavin Adenine Dinucleotide Oxidized + Diphosphate  (cytoplasm)
   Genes: Flad1

8. FAD diphosphatase (FADDP_EXP_2), EC 3.6.1.18, 3.6.1.9
   Flavin Adenine Dinucleotide Oxidized + Water + 152.941 prot_A0A1W2P6R0 => Adenosine Monophosphate + Flavin Mononucleotide + 2 Proton  (cytoplasm)
   Genes: Enpp3

9. FAD diphosphatase (FADDPle), EC 3.6.1.18, 3.6.1.9
   Flavin Adenine Dinucleotide Oxidized [extracellular] + Water [extracellular] + 2106.31 prot_A0A0R4J1Q7 [cytoplasm] => Adenosine Monophosphate [extracellular] + Flavin Mononucleotide [extracellular] + 2 Proton [extracellular]
   Genes: Enpp1

10. FAD reductase (FADRx), EC 1.5.1.36, 1.5.1.37, 1.5.1.45
   Flavin Adenine Dinucleotide Oxidized + Proton + Nicotinamide Adenine Dinucleotide - Reduced + 0.912804 prot_standard => Flavin Adenine Dinucleotide Reduced + Nicotinamide Adenine Dinucleotide  (cytoplasm)

11. FAD reductase (FADRx2), EC 1.5.1.30, 1.5.1.45
   Flavin Adenine Dinucleotide Oxidized + Proton + Nicotinamide Adenine Dinucleotide Phosphate - Reduced + 5.5362 prot_A0A0U1RPU7 => Flavin Adenine Dinucleotide Reduced + Nicotinamide Adenine Dinucleotide Phosphate  (cytoplasm)
   Genes: Blvrb

12. Ferroxidase (FEROc), EC 1.16.3.1
   4 Iron (Fe2+) + 4 Proton + Oxygen + 2.84801 prot_A2AI62 => 4 Iron (Fe3+) + 2 Water  (cytoplasm)
   Genes: Heph

13. Nicotinamide ribonucleotide phosphohydrolase (NMNHYD), EC 3.1.3.-, 3.1.3.5
   Water + Nicotinamide Ribotide + 0.912804 prot_standard => Orthophosphate + N-Ribosylnicotinamide  (cytoplasm)